One subsystem of AGORA2 Escherichia coli p0305293 3, a genome-scale metabolic model of Escherichia coli p0305293 3, version 2.01: 17 reactions and 25 genes.

1. Formate Dehydrogenase, EC 1.2.1.2
   Formate + NAD+ -> CO2 + NADH  (cytosol)
   Genes: ECP03052933_RS09840 or (ECP03052933_RS09825 or ECP03052933_RS09830) or ECP03052933_RS09835 or ECP03052933_RS09975 or ECP03052933_RS23000 or ECP03052933_RS22990 or ECP03052933_RS22995 or ECP03052933_RS23010
   Rhea 15988; KEGG R00519; MetaNetX MNXR99475

2. Glycolaldehyde dehydrogenase, EC 1.2.1.21
   glycolaldehyde + H2O + NAD+ <-> glycolate + 2 H+ + NADH  (cytosol)
   Genes: ECP03052933_RS09485
   MetaNetX MNXR2565

3. Glycolate oxidase, EC 1.1.3.15
   glycolate + O2 -> glyoxylate + Hydrogen peroxide  (cytosol)
   Genes: unknown gene and ECP03052933_RS18565
   Rhea 25314; KEGG R00475; MetaNetX MNXR100338

4. glyoxalate carboligase, EC 4.1.1.47
   2 glyoxylate + H+ -> 2-Hydroxy-3-oxopropanoate + CO2  (cytosol)
   Genes: ECP03052933_RS04525
   MetaNetX MNXR2736

5. hydroxypyruvate isomerase, EC 5.3.1.22
   3-hydroxypyruvate <-> 2-Hydroxy-3-oxopropanoate  (cytosol)
   Genes: ECP03052933_RS16735 or ECP03052933_RS04530
   MetaNetX MNXR3014

6. tartronate semialdehyde reductase irreversible
   2-Hydroxy-3-oxopropanoate + H+ + NADH -> D-glycerate + NAD+  (cytosol)
   Genes: ECP03052933_RS04535 or ECP03052933_RS19340

7. tartronate semialdehyde reductase, NADP, EC 1.1.1.60
   2-Hydroxy-3-oxopropanoate + H+ + NADPH <-> D-glycerate + NADP+  (cytosol)
   Genes: ECP03052933_RS19340 or ECP03052933_RS04535
   MetaNetX MNXR6034

8. Glyoxylate synthase, reversible, EC 2.3.3.9
   CoA + H+ + L-malate <-> Acetyl-CoA + glyoxylate + H2O  (cytosol)
   Genes: 1116091.3.3661_45.peg or 1116091.3.4676_44.peg
   MetaNetX MNXR3388

9. Glycolate oxidase, EC 1.1.3.15
   glycolate + Ubiquinone-8 -> glyoxylate + Ubiquinol-8  (cytosol)
   Genes: ECP03052933_RS18560 and ECP03052933_RS18565 and ECP03052933_RS18555
   MetaNetX MNXR55600

10. Glycolate oxidase, EC 1.1.3.15
   glycolate + Menaquinone 8 -> glyoxylate + Menaquinol 8  (cytosol)
   Genes: ECP03052933_RS18555 and ECP03052933_RS18565 and ECP03052933_RS18560
   MetaNetX MNXR69173

11. Glycolate oxidase, EC 1.1.3.15
   2-Demethylmenaquinone 8 + glycolate -> 2-Demethylmenaquinol 8 + glyoxylate  (cytosol)
   Genes: ECP03052933_RS18560 and ECP03052933_RS18555 and ECP03052933_RS18565
   MetaNetX MNXR69174

12. lacaldehyde reductase (S-propane-1,2-diol forming), EC 1.1.1.77
   H+ + (S)-lactaldehyde + NADH <-> (S)-propane-1,2-diol + NAD+  (cytosol)
   Genes: ECP03052933_RS17065
   Rhea 15936; KEGG R02258; MetaNetX MNXR95714

13. Phosphoglycolate Phosphatase, EC 3.1.3.18
   2-phosphonatoglycolate(3-) + H2O -> glycolate + phosphate  (cytosol)
   Genes: ECP03052933_RS20395
   MetaNetX MNXR4193

14. (R,R)-tartrate carboxy-lyase (D-glycerate-forming), irreversible
   H+ + L-tartrate -> CO2 + D-glycerate  (cytosol)
   Genes: ECP03052933_RS11910 and ECP03052933_RS11910

15. L(+)-tartrate dehydratase, EC 4.2.1.32
   L-tartrate -> H2O + Oxaloacetate  (cytosol)
   Genes: ECP03052933_RS19025 or ECP03052933_RS19020
   MetaNetX MNXR8544

16. tartrate dehydrogenase, EC 1.1.1.93
   NAD+ + L-tartrate <-> H+ + NADH + Oxaloglycolate  (cytosol)
   Genes: ECP03052933_RS11910 and ECP03052933_RS11910
   MetaNetX MNXR93883

17. meso-Tartaric acid:NAD+ oxidoreductase, EC 1.1.1.93
   NAD+ + meso-Tartrate <-> H+ + NADH + Oxaloglycolate  (cytosol)
   Genes: ECP03052933_RS11910 and ECP03052933_RS11910
   MetaNetX MNXR7120

Subsystem: Glyoxylate and dicarboxylate metabolism